A KEGG organism pathway
Organism: Halomonas sp. A40-4 (Prokaryotes > Bacteria > other Gammaproteobacteria > Halomonas)
The steps and any description are KEGG's general ones. This genome's genes are matched to them by orthology.
Only part of this genome's gene assignments is listed here.

Reaction sequence 1
1) Phosphatidylethanolamine => Phosphatidyl-N-methylethanolamine. S-Adenosyl-L-methionine + Phosphatidylethanolamine <=> S-Adenosyl-L-homocysteine + Phosphatidyl-N-methylethanolamine (R02056, EC 2.1.1.17). Catalysed by phosphatidylethanolamine/phosphatidyl-N-methylethanolamine N-methyltransferase: IT895_02815.
2) Phosphatidyl-N-methylethanolamine => Phosphatidyl-N-dimethylethanolamine. S-Adenosyl-L-methionine + Phosphatidyl-N-methylethanolamine <=> S-Adenosyl-L-homocysteine + Phosphatidyl-N-dimethylethanolamine (R03424, EC 2.1.1.71). Catalysed by phosphatidylethanolamine/phosphatidyl-N-methylethanolamine N-methyltransferase: IT895_02815.
3) Phosphatidyl-N-dimethylethanolamine => Phosphatidylcholine. S-Adenosyl-L-methionine + Phosphatidyl-N-dimethylethanolamine <=> S-Adenosyl-L-homocysteine + Phosphatidylcholine (R01320, EC 2.1.1.71). Catalysed by phosphatidylethanolamine/phosphatidyl-N-methylethanolamine N-methyltransferase: IT895_02815.

Reaction sequence 2 (genes listed for only part of it)
1) Phosphatidate => CDP-diacylglycerol. Reaction R01799.
2) CDP-diacylglycerol => Phosphatidylserine. CDP-diacylglycerol + L-Serine <=> CMP + Phosphatidylserine (R01800, EC 2.7.8.8). Catalysed by CDP-diacylglycerol---serine O-phosphatidyltransferase: pssA (IT895_15720).
3) Phosphatidylserine => Phosphatidylethanolamine. Phosphatidylserine <=> Phosphatidylethanolamine + CO2 (R02055, EC 4.1.1.65). Catalysed by phosphatidylserine decarboxylase: psd (IT895_11315).

Further reactions
* 1,2-Diacyl-sn-glycerol => Phosphatidate. ATP + 1,2-Diacyl-sn-glycerol <=> ADP + Phosphatidate (R02240, EC 2.7.1.107). Catalysed by diacylglycerol kinase (ATP): IT895_15560.
* Phosphatidylcholine => 1-Acyl-sn-glycero-3-phosphocholine. Phosphatidylcholine + H2O <=> 1-Acyl-sn-glycero-3-phosphocholine + Fatty acid (R01315, EC 3.1.1.4). Catalysed by phospholipase A1/A2: IT895_06495.
* Phosphatidylcholine => 2-Acyl-sn-glycero-3-phosphocholine. Phosphatidylcholine + H2O <=> 2-Acyl-sn-glycero-3-phosphocholine + Fatty acid (R01316, EC 3.1.1.32). Catalysed by phospholipase A1/A2: IT895_06495.
* sn-Glycerol 3-phosphate => 1-Acyl-sn-glycerol 3-phosphate. Acyl phosphate + sn-Glycerol 3-phosphate <=> 1-Acyl-sn-glycerol 3-phosphate + Orthophosphate (R12241, EC 2.3.1.275). Catalysed by acyl phosphate:glycerol-3-phosphate acyltransferase: plsY (IT895_14470).
* Phosphatidylserine => 2-Acyl-sn-glycero-3-phosphoserine. Phosphatidylserine + H2O <=> 2-Acyl-sn-glycero-3-phosphoserine + Fatty acid (R04034, EC 3.1.1.32). Catalysed by phospholipase A1/A2: IT895_06495.
* Ethanolamine <=> Acetaldehyde. Ethanolamine <=> Acetaldehyde + Ammonia (R00749, EC 4.3.1.7). Catalysed by ethanolamine ammonia-lyase small subunit: eutC (IT895_02840).
* Phosphatidylethanolamine => 1-Acyl-sn-glycero-3-phosphoethanolamine. Phosphatidylethanolamine + H2O <=> 1-Acyl-sn-glycero-3-phosphoethanolamine + Fatty acid (R02053, EC 3.1.1.4). Catalysed by phospholipase A1/A2: IT895_06495.
* Phosphatidylethanolamine => 2-Acyl-sn-glycero-3-phosphoethanolamine. Phosphatidylethanolamine + H2O <=> 2-Acyl-sn-glycero-3-phosphoethanolamine + Fatty acid (R02054, EC 3.1.1.32). Catalysed by phospholipase A1/A2: IT895_06495.
* CDP-diacylglycerol => Phosphatidylglycerophosphate. CDP-diacylglycerol + sn-Glycerol 3-phosphate <=> CMP + Phosphatidylglycerophosphate (R01801, EC 2.7.8.5). Catalysed by CDP-diacylglycerol---glycerol-3-phosphate 3-phosphatidyltransferase: pgsA (IT895_06735).
* Phosphatidylglycerol => Cardiolipin. 2 Phosphatidylglycerol <=> Cardiolipin + Glycerol (R07390, EC 2.7.8.-). Catalysed by cardiolipin synthase A/B: IT895_15255.

Name of this pathway: Glycerophospholipid metabolism - Halomonas sp. A40-4
KEGG pathway hspe00564
Class: Metabolism > Lipid metabolism

Modules complete in this genome
* Phosphatidylcholine (PC) biosynthesis, PE => PC (M00091)
* Phosphatidylethanolamine (PE) biosynthesis, PA => PS => PE (M00093)
